Drug metabolism - cytochrome P450 in Gardnerella vaginalis
Subsystem of 2702.422 (emmamglass/bacterialvaginosis_interactions), a genome-scale metabolic model of Gardnerella vaginalis. It holds 4 reactions and 2 genes.
The model file names no subsystems; reactions are grouped by the subsystem or pathway that their identifiers have in BiGG, VMH, KEGG or MetaCyc, so a group may be only a fragment of its pathway.
Gene identifiers with a prefix, such as abs:AZOBR_p1130155, appear to be sequence matches in KEGG and can belong to other species.

1. 4-Glutathionyl Cyclophosphamide Hydrolase (rxn11808_c), EC 2.5.1.18
   Aldophosphamide + GSH <-> 4-Glutathionyl cyclophosphamide + H2O  (cytosol)
   Genes: abs:AZOBR_p1130155

2. 2-phenyl-1,3-propanediol monocarbamate:NAD+ oxidoreductase (rxn11834_c), EC 1.1.1.1
   2-Phenyl-1,3-propanediol monocarbamate + NAD <-> 3-Carbamoyl-2-phenylpropionaldehyde + NADH + H+  (cytosol)
   Genes: gvg:HMPREF0421_20841

3. 4-hydroxy-5-phenyltetrahydro-1,3-oxazin-2-one:NAD+ oxidoreductase (rxn11838_c), EC 1.1.1.1
   4-Hydroxy-5-phenyltetrahydro-1,3-oxazin-2-one + NAD -> 5-Phenyl-1,3-oxazinane-2,4-dione + NADH + H+  (cytosol)
   Genes: gvg:HMPREF0421_20841

4. alcophosphamide:NAD+ oxidoreductase (rxn11809_c), EC 1.1.1.1
   NADH + H+ + Aldophosphamide <-> Alcophosphamide + NAD  (cytosol)
   Genes: gvg:HMPREF0421_20841

Genes: abs:AZOBR_p1130155, gvg:HMPREF0421_20841